Skeletal Muscle ['T1(81375)'] (ACabbia/tissueModels-distance): Arachidonic acid metabolism
Organism: an organism or community that the file does not name
14 reactions and 9 genes.
The model file names no subsystems; reactions are grouped by the subsystem or pathway that their identifiers have in BiGG, VMH, KEGG or MetaCyc, so a group may be only a fragment of its pathway.

reaction | equation | compartment | EC | gene rule | PMID
RE1952 | 5(S),6(S)-epoxy-15(R)-hydroxyeicosatetraenoate + water <-> 15-epi-lipoxin A4 | endoplasmic reticulum | - | HGNC:3401 | -
RE1956 | 5(S),6(S)-epoxy-15(R)-hydroxyeicosatetraenoate + water <-> 15-epi-lipoxin B4 | endoplasmic reticulum | - | HGNC:3401 | -
RE3038 | 5(S),6(S)-epoxy-15(S)-hydroxy-7E,9E,11Z,13E-eicosatetraenoic acid anion + water <-> lipoxin B4 | endoplasmic reticulum | - | HGNC:3401 | -
RE3040 | 5(S),6(S)-epoxy-15(S)-hydroxy-7E,9E,11Z,13E-eicosatetraenoic acid anion + water <-> lipoxin A4 | endoplasmic reticulum | - | HGNC:3401 | -
RE3470 | leukotriene B4(1-) + NADP(3-) <-> 5-oxo-12(S)-hydroxy-eicosa-6E,8Z,10E,14Z-tetraenoate + proton + NADPH(4-) | cytoplasm | - | HGNC:1548 or HGNC:1549 | -
RE3476 | 5(S)-HETE + NADP(3-) <-> 5-oxo-(6E,8Z,11Z,14Z)-eicosatetraenoic acid + proton + NADPH(4-) | cytoplasm | - | HGNC:1548 or HGNC:1549 | -
RE3470 | leukotriene B4(1-) + NADP(3-) <-> 5-oxo-12(S)-hydroxy-eicosa-6E,8Z,10E,14Z-tetraenoate + proton + NADPH(4-) | mitochondrion | - | HGNC:16985 | -
RE3476 | 5(S)-HETE + NADP(3-) <-> 5-oxo-(6E,8Z,11Z,14Z)-eicosatetraenoic acid + proton + NADPH(4-) | mitochondrion | - | HGNC:16985 | -
RE3470 | leukotriene B4(1-) + NADP(3-) <-> 5-oxo-12(S)-hydroxy-eicosa-6E,8Z,10E,14Z-tetraenoate + proton + NADPH(4-) | peroxisome | - | HGNC:16985 | -
RE3476 | 5(S)-HETE + NADP(3-) <-> 5-oxo-(6E,8Z,11Z,14Z)-eicosatetraenoic acid + proton + NADPH(4-) | peroxisome | - | HGNC:16985 | -
RE3519 | (5Z,9E,14Z)-(8xi,11R,12S)-11,12-epoxy-8-hydroxyicosa-5,9,14-trienoate + water <-> (5Z,9E,12S,14Z)-8,11,12-trihydroxyicosa-5,9,14-trienoate | endoplasmic reticulum | 3.3.2.7 | HGNC:3401 | -
RE3521 | (5Z,9E,14Z)-(8xi,11R,12S)-11,12-epoxy-8-hydroxyicosa-5,9,14-trienoate + glutathionate(1-) <-> hepoxilin A3-C | mitochondrion | - | HGNC:16906 or HGNC:4643 or HGNC:7061 | -
RE3521 | (5Z,9E,14Z)-(8xi,11R,12S)-11,12-epoxy-8-hydroxyicosa-5,9,14-trienoate + glutathionate(1-) <-> hepoxilin A3-C | endoplasmic reticulum | - | HGNC:7061 or HGNC:7063 or HGNC:7064 | -
RE3521 | (5Z,9E,14Z)-(8xi,11R,12S)-11,12-epoxy-8-hydroxyicosa-5,9,14-trienoate + glutathionate(1-) <-> hepoxilin A3-C | peroxisome | - | HGNC:16906 | -

Genes: HGNC:3401, HGNC:1548, HGNC:1549, HGNC:16985, HGNC:16906, HGNC:4643, HGNC:7061, HGNC:7063, HGNC:7064